# Cardiolipin Biosynthesis CL(i-13:0/20:0/22:0/23:0) (SMP0246200, PW247960)

Organism: Homo sapiens
Category: Metabolite Pathway / Metabolic

## Summary
Cardiolipin (CL) is an important component of the inner mitochondrial membrane where it constitutes about 20% of the total lipid composition. It is essential for the optimal function of numerous enzymes that are involved in mitochondrial energy metabolism (Wikipedia). Cardiolipin biosynthesis occurs mainly in the mitochondria, but there also exists an alternative synthesis route for CDP-diacylglycerol that takes place in the endoplasmic reticulum. This second route may supplement this pathway. All membrane-localized enzymes are coloured dark green in the image. First, dihydroxyacetone phosphate (or glycerone phosphate) from glycolysis is used by the cytosolic enzyme glycerol-3-phosphate dehydrogenase [NAD(+)] to synthesize sn-glycerol 3-phosphate. Second, the mitochondrial outer membrane enzyme glycerol-3-phosphate acyltransferase esterifies an acyl-group to the sn-1 position of sn-glycerol 3-phosphate to form 1-acyl-sn-glycerol 3-phosphate (lysophosphatidic acid or LPA). Third, the enzyme 1-acyl-sn-glycerol-3-phosphate acyltransferase converts LPA into phosphatidic acid (PA or 1,2-diacyl-sn-glycerol 3-phosphate) by esterifying an acyl-group to the sn-2 position of the glycerol backbone. PA is then transferred to the inner mitochondrial membrane to continue cardiolipin synthesis. Fourth, magnesium-dependent phosphatidate cytidylyltransferase catalyzes the conversion of PA into CDP-diacylglycerol. Fifth, CDP-diacylglycerol--glycerol-3-phosphate 3-phosphatidyltransferase synthesizes phosphatidylglycerophosphate (PGP). Sixth, phosphatidylglycerophosphatase and protein-tyrosine phosphatase dephosphorylates PGP to form phosphatidylglycerol (PG). Last, cardiolipin synthase catalyzes the synthesis of cardiolipin by transferring a phosphatidyl group from a second CDP-diacylglycerol to PG. It requires a divalent metal cation cofactor.

## Reactions among these elements
1. Dihydroxyacetone phosphate + NADH => Glycerol 3-phosphate + NAD; catalysed by Glycerol-3-phosphate dehydrogenase [NAD(+)], cytoplasmic (GPD1)
2. Isotridecanoyl-CoA + Glycerol 3-phosphate => Coenzyme A + LysoPA(i-13:0/0:0); catalysed by Glycerol-3-phosphate acyltransferase (GPAM)

## Proteins
Glycerol-3-phosphate dehydrogenase [NAD(+)], cytoplasmic (GPD1, P21695); 1-Acyl-sn-glycerol-3-phosphate acyltransferase epsilon (AGPAT5, Q9NUQ2); Phosphatidate cytidylyltransferase 2 (CDS2, O95674); CDP-diacylglycerol--glycerol-3-phosphate 3-phosphatidyltransferase, mitochondrial (PGS1, Q32NB8); Phosphatidylglycerophosphatase and protein-tyrosine phosphatase 1 (PTPMT1, Q8WUK0); Cardiolipin synthase (CRLS1, Q9UJA2); Glycerol-3-phosphate acyltransferase

## Genes in the diagram
GPAM

## Metabolites
Coenzyme A; Cytidine monophosphate; Cytidine triphosphate; Dihydroxyacetone phosphate; Eicosanoyl-CoA; Glycerol 3-phosphate; Hydrogen Ion; Isotridecanoyl-CoA; LysoPA(i-13:0/0:0); NAD; NADH; PG(16:0/16:0); Phosphate; Pyrophosphate; Water

## References
PMID 16678169, PMID 21173190, PMID 22409430, PMID 18238778, PMID 24549054, PMID 7772607, PMID 14702039, PMID 17974005